Phosphatidylcholine Biosynthesis PC(20:0/18:1(9Z)) (SMP0131031, PW132699)

Organism: Mus musculus
Category: Metabolite Pathway / Metabolic
Propagated by homology from PW015441

Summary
Phosphatidylcholines (PC) are a class of phospholipids that incorporate a phosphocholine headgroup into a diacylglycerol backbone. They are the most abundant phospholipid in eukaryotic cell membranes and has both structural and signalling roles. In eukaryotes, there exist two phosphatidylcholine biosynthesis pathways: the Kennedy pathway and the methylation pathway. The Kennedy pathway begins with the direct phosphorylation of free choline into phosphocholine followed by conversion into CDP-choline and subsequently phosphatidylcholine. It is the major synthesis route in animals. The methylation pathway involves the 3 successive methylations of phosphatidylethanolamine to form phosphatidylcholine. The first reaction of the Kennedy pathway involves the cytosol-localized enzyme choline/ethanolamine kinase catalyzing the conversion of choline into phosphocholine. Second, choline-phosphate cytidylyltransferase, localized to the endoplasmic reticulum membrane, catalyzes the conversion of phosphocholine to CDP-choline. Last, choline/ethanolaminephosphotransferase catalyzes phosphatidylcholine biosynthesis from CDP-choline. It requires either magnesium or manganese ions as cofactors. A parallel Kennedy pathway forms phosphatidylethanolamine from ethanolamine - the only difference being a different enzyme, ethanolamine-phosphate cytidylyltransferase, catalyzing the second step. Phosphatidylethanolamine is also synthesized from phosphatidylserine in the mitochondrial membrane by phosphatidylserine decarboxylase. Phosphatidylethanolamine funnels into the methylation pathway in which phosphatidylethanolamine N-methyltransferase (PEMT) then catalyzes three sequential N-methylation steps to convert phosphatidylethanolamine to phosphatidylcholine. PEMT uses S-adenosyl-L-methionine as a methyl donor.

Proteins
Ethanolamine-phosphate cytidylyltransferase (Pcyt2, Q922E4); Phosphatidylethanolamine N-methyltransferase (Pemt, Q61907); Phosphatidylethanolamine N-methyltransferase (Pemt, Q8R0I1); Choline-phosphate cytidylyltransferase; Choline/ethanolamine kinase; Choline/EthanolaminePhosphoTransferase

Genes in the diagram
Chka, Cept1

Metabolites
Adenosine diphosphate; Adenosine triphosphate; Carbon dioxide; CDP-Choline; CDP-ethanolamine; Choline; Cytidine monophosphate; Cytidine triphosphate; DG(20:0/18:1(9Z)/0:0); Ethanolamine; Hydrogen Ion; O-Phosphoethanolamine; PC(20:0/18:1(9Z)); PE(20:0/18:1(9Z)); PE-NMe(20:0/18:1(9Z)); PE-NMe2(20:0/18:1(9Z)); Phosphorylcholine; PS(20:0/18:1(9Z)); Pyrophosphate; S-Adenosylhomocysteine; S-Adenosylmethionine

Reactions among these elements
1. Ethanolamine + Adenosine triphosphate => O-Phosphoethanolamine + Adenosine diphosphate + Hydrogen Ion; enzyme: Choline/ethanolamine kinase (Chka)
2. Cytidine triphosphate + O-Phosphoethanolamine => Pyrophosphate + CDP-ethanolamine; enzyme: Ethanolamine-phosphate cytidylyltransferase (Pcyt2)
3. CDP-ethanolamine + DG(20:0/18:1(9Z)/0:0) => Cytidine monophosphate + PE(20:0/18:1(9Z)); enzyme: Choline/ethanolaminephosphotransferase
4. S-Adenosylmethionine + PE(20:0/18:1(9Z)) => S-Adenosylhomocysteine + PE-NMe(20:0/18:1(9Z)); enzyme: Phosphatidylethanolamine N-methyltransferase
5. PE-NMe(20:0/18:1(9Z)) + S-Adenosylmethionine => PE-NMe2(20:0/18:1(9Z)) + S-Adenosylhomocysteine; enzyme: Phosphatidylethanolamine N-methyltransferase
6. S-Adenosylmethionine + PE-NMe2(20:0/18:1(9Z)) => S-Adenosylhomocysteine + PC(20:0/18:1(9Z)); enzyme: Phosphatidylethanolamine N-methyltransferase
7. Choline + Adenosine triphosphate => Phosphorylcholine + Adenosine diphosphate; enzyme: Choline/ethanolamine kinase (Chka)
8. Phosphorylcholine + Cytidine triphosphate + Hydrogen Ion => CDP-Choline + Pyrophosphate; enzyme: Choline-phosphate cytidylyltransferase (Pcyt1a)
9. CDP-Choline + DG(20:0/18:1(9Z)/0:0) => Cytidine monophosphate + Hydrogen Ion + PC(20:0/18:1(9Z)); enzyme: Choline/ethanolaminephosphotransferase
10. PS(20:0/18:1(9Z)) => PE(20:0/18:1(9Z)) + Carbon dioxide; enzyme: Phosphatidylserine decarboxylase

References
PMID 8307580, PMID 7918629, PMID 9148929, PMID 15489334, PMID 21183079, PMID 9714798, PMID 10706593, PMID 19468303